EMBL GEMs Peptostreptococcus russellii Calf135: Methionine Metabolism
Organism: Peptostreptococcus russellii Calf135
8 reactions and 4 genes.
The model file names no subsystems; reactions are grouped by the subsystem or pathway that their identifiers have in BiGG, VMH, KEGG or MetaCyc, so a group may be only a fragment of its pathway.

- L-Homoserine + Succinyl-CoA -> CoA + O-Succinyl-L-homoserine in the cytosol. Homoserine O-succinyltransferase (EC 2.3.1.46), no gene assigned.
- ATP + H2O + L-Methionine -> S-Adenosyl-L-methionine + Phosphate + Diphosphate in the cytosol. Methionine adenosyltransferase (EC 2.5.1.6), encoded by WP_091975200.1.
- S-Adenosyl-L-methionine + Cytosine <-> S-Adenosyl-L-homocysteine + H+ + 5-Methylcytosine in the cytosol. Cytosine 5 methyltransferase (EC 2.1.1.37), no gene assigned.
- S-Adenosyl-L-homocysteine + H2O -> Adenine + S-Ribosyl-L-homocysteine in the cytosol. S-adenosylhomocysteine nucleosidase (EC 3.2.2.9), encoded by WP_091974120.1.
- H2O + L-Methionine -> 2-Oxobutanoate + Ammonium + Methanethiol in the cytosol. Methionine g lyase (EC 4.4.1.11), encoded by WP_091976185.1.
- L-Cystathionine + H2O -> 2-Oxobutanoate + L-Cysteine + Ammonium in the cytosol. Cystathionine g lyase (EC 4.4.1.1), no gene assigned.
- L-Cystathionine + H2O -> L-Homocysteine + Ammonium + Pyruvate in the cytosol. Cystathionine b-lyase (EC 4.4.1.8), encoded by WP_091975759.1.
- L-Homocysteine + L-Serine -> L-Cystathionine + H2O in the cytosol. Cystathionine beta synthase (EC 4.2.1.22), no gene assigned.

Genes: WP_091974120.1, WP_091975759.1, WP_091975200.1, WP_091976185.1